One subsystem of AGORA2 Prevotella timonensis CRIS 5C B1, a genome-scale metabolic model of Prevotella timonensis CRIS 5C B1, version 2.01: 5 reactions and 5 genes.
Reactions are grouped by the subsystem they have in other AGORA2 strains.

1. acetate kinase, EC 2.7.2.1
   Acetate + ATP ⇌ Acetyl phosphate + ADP  (cytoplasm)
   Genes: g.2933.peg.177

2. phosphotransacetylase, EC 2.3.1.8
   Acetyl-CoA + phosphate ⇌ Acetyl phosphate + CoA  (cytoplasm)
   Genes: g.2933.peg.292

3. S lactate acetaldehyde lyase formate forming
   L-lactate → Acetaldehyde + Formate  (cytoplasm)
   Genes: g.2933.peg.69

4. Malic Enzyme (NADP), EC 1.1.1.40
   L-malate + NADP+ → CO2 + NADPH + Pyruvate  (cytoplasm)
   Genes: g.2933.peg.861

5. Pyruvate-flavodoxin oxidoreductase (EC 1.2.7.-), EC 1.2.7.1
   Acetyl-CoA + CO2 + Reduced ferredoxin ⇌ CoA + Oxidized ferredoxin + H+ + Pyruvate  (cytoplasm)
   Genes: g.2933.peg.1165

Subsystem: Pyruvate metabolism